iJB785_no_zero_flux (pnnl-predictive-phenomics/syn_bmca): genome-scale metabolic model of an organism or community that the file does not name
File iJB785_no_zero_flux.xml in the GitHub repository pnnl-predictive-phenomics/syn_bmca.

The model has 570 reactions, 769 metabolites and 611 genes. Metabolites by compartment: cytosol 641, periplasm 56, extracellular space 48, carboxyzome 8, thylakoid membrane 8, thylakoid 6, cytosolic membrane 2.
The model file names no subsystems; reactions are grouped by the subsystem or pathway that their identifiers have in BiGG, VMH, KEGG or MetaCyc, so a group may be only a fragment of its pathway.

Subsystems (reactions, genes):
- Cofactor and Prosthetic Group Biosynthesis: 85, 80
- Cell Envelope Biosynthesis: 48, 22
- Nucleotide Salvage Pathway: 21, 11
- Purine and Pyrimidine Biosynthesis: 21, 22
- tRNA charging: 19, 24
- Exchange and demand reactions: 18, 0
- Arginine and proline metabolism: 18, 20
- Tyrosine, Tryptophan, and Phenylalanine Metabolism: 17, 17
- Porphyrin and chlorophyll metabolism: 16, 16
- Photosynthesis/respiration: 16, 104
- Galactoglycerolipid metabolism: 14, 4
- Transport, Outer Membrane Porin: 13, 1
- Lipopolysaccharide/O-antigen Biosynthesis: 13, 22
- Carotenoid biosynthesis: 12, 10
- Histidine metabolism: 11, 10
- Glycolysis / Gluconeogenesis: 11, 16
- Phosphoglycerolipid metabolism: 10, 6
- Biomass and maintenance functions: 9, 7
- Cofactor biosynthesis: Vitamin B12: 9, 11
- Cofactor biosynthesis: Thiamine (B1): 8, 8
- Alternate Carbon Metabolism: 8, 9
- Inorganic Ion Transport and Metabolism: 8, 30
- Threonine and Lysine Metabolism: 7, 8
- Intracellular demand: 7, 0
- Transport: carboxyzome: 6, 0
- Valine, leucine, and isoleucine metabolism: 6, 4
- Pentose phosphate pathway: 6, 5
- Amino Acid Metabolism: 6, 7
- Glycerophospholipid metabolism: 6, 4
- Folate Metabolism: 5, 6
- Glycine and Serine Metabolism: 5, 5
- Cysteine Metabolism: 5, 10
- Amino acid metabolism: Valine, Leucine and Isoleucine biosynthesis: 5, 4
- Transport, Inner Membrane: 5, 10
- Membrane Lipid Metabolism: 4, 7
- Cofactor biosynthesis: Riboflavin biosynthesis: 4, 5
- Citric Acid Cycle: 4, 4
- Glycogen and sucrose metabolism: 4, 4
- Methionine Metabolism: 4, 5
- Fatty acid biosynthesis: 4, 4
- Cofactor biosynthesis: Vitamin B6: 3, 2
- Transport: Thylakoid Membrane: 3, 0
- Cofactor biosynthesis: Folate biosynthesis: 3, 3
- Plastoquinol biosynthesis: 3, 5
- Alanine and Aspartate Metabolism: 3, 6
- Sulfolipid Biosynthesis: 3, 2
- Oxidative Phosphorylation: 3, 4
- Terpenoid Biosynthesis: 3, 3
- Lipopolysaccharide Biosynthesis / Recycling: 3, 3
- Amino acid metabolism: Lysine biosynthesis: 2, 2
- Vitamins and Cofactor Biosynthesis: 2, 1
- Fructose and mannose metabolism: 2, 2
- Phylloquinone biosynthesis: 2, 3
- Riboflavin metabolism: 2, 2
- Calvin cycle/Pentose phosphate pathway: 2, 10
- Nitrogen metabolism: 2, 2
- ROS Detoxification: 2, 2
- Amino acid metabolism: Cysteine and Methionine metabolism: 2, 2
- Transport, Outer Membrane: 2, 1
- Murein Biosynthesis: 2, 2
- Methionine Salvage: 2, 2
- Tetrahydrobiopterin: 2, 2
- NAD Metabolism: 1, 1
- Anaplerotic Reactions: 1, 1
- Nucleotides: 1, 1
- Pyruvate metabolism: 1, 1
- Folate biosynthesis: 1, 1
- Cholesterol metabolism: 1, 1
- Intracellular source/sink: 1, 0
- Terpenoid backbone biosynthesis: 1, 1
- Phenylalanine, tyrosine and tryptophan biosynthesis: 1, 2
- Pyrimidine metabolism: 1, 1
- Pyruvate metabolism/TCA Reactions: 1, 1
- Glyoxylate Metabolism: 1, 4
- Cofactor biosynthesis: Biotin biosynthesis: 1, 7
- Cofactor biosynthesis: Lipoate biosynthesis: 1, 3
- Biotin metabolism: 1, 1
- Glycolysis/Gluconeogensis/Butanoate metabolism: 1, 2
- Energy Metabolism: 1, 9
- Glutamate metabolism: 1, 3
- Transport, extracellular: 1, 1

Biomass reaction Biomass objective function: 30 ATP + 0.0977 Biomass metabolite: glycogen and carbohydrates + 0.00119 Biomass metabolite: cofactors and ions + 0.0795 Cell wall component of biomass + 0.0073 DNA component of biomass + 0.159 Lipid component of biomass + 0.0197 Pigment component of biomass + 0.5112 Protein component of biomass + 0.1136 RNA component of biomass + 30 H2O => 30 ADP + 30 H+ + 30 Phosphate

Biomass reaction Biomass: cofactor pool: 0.0213 5-Methyltetrahydrofolate [cytosol] + 0.0043 Adenosylcobalamin [cytosol] + 0.022 Biotinyl 5 AMP [cytosol] + 0.016 Coenzyme A [cytosol] + 0.0214 Flavin adenine dinucleotide oxidized [cytosol] + 0.6518 Fe2+ [cytosol] + 0.6518 Iron (Fe3+) [cytosol] + 1.5013 1-O-(L-erythro-biopterin-2-yl)-a-glucose [cytosol] + 0.0213 Heme O C49H56FeN4O5 [cytosol] + 0.0013 Potassium [cytosol] + 0.022 Lipoate (protein bound) [cytosol] + 0.0214 5,10-Methylenetetrahydrofolate [cytosol] + 0.0001 Sodium [cytosol] + 0.1708 Nicotinamide adenine dinucleotide [cytosol] + 0.0043 Nicotinamide adenine dinucleotide - reduced [cytosol] + 0.0107 Nicotinamide adenine dinucleotide phosphate [cytosol] + 0.032 Nicotinamide adenine dinucleotide phosphate - reduced [cytosol] + 0.0169 Phylloquinone [cytosol] + 0.015 Plastoquinone [thylakoid membrane] + 0.0344 Putrescine [cytosol] + 0.022 Pyridoxal 5'-phosphate [cytosol] + 0.0213 Siroheme [cytosol] + 0.0736 Spermidine [cytosol] + 0.0214 5,6,7,8-Tetrahydrofolate [cytosol] + 0.0213 Thiamine diphosphate [cytosol] + 0.0096 Undecaprenyl diphosphate [cytosol] => Biomass metabolite: cofactors and ions [cytosol]